A KEGG organism pathway
Organism: Ehrlichia chaffeensis Saint Vincent (Prokaryotes > Bacteria > Alphaproteobacteria > Ehrlichia)
Genes are placed on KEGG's reference pathway by orthology. The organism may not use every step.

Reactions:
- Enzyme N6-(dihydrolipoyl)lysine => Enzyme N6-(lipoyl)lysine. Enzyme N6-(dihydrolipoyl)lysine + NAD+ <=> Enzyme N6-(lipoyl)lysine + NADH + H+ (R07618, EC 1.8.1.4). Catalysed by dihydrolipoyl dehydrogenase: ECHSTV_0167, ECHSTV_0603.
- Propanoyl-CoA => (S)-Methylmalonyl-CoA. ATP + Propanoyl-CoA + HCO3- <=> ADP + Orthophosphate + (S)-Methylmalonyl-CoA (R01859, EC 6.4.1.3). Catalysed by propionyl-CoA carboxylase alpha subunit: pccA (ECHSTV_0624); propionyl-CoA carboxylase beta subunit: ECHSTV_0523.

This pathway is Valine, leucine and isoleucine degradation - Ehrlichia chaffeensis Saint Vincent.
KEGG pathway echv00280
Class: Metabolism > Amino acid metabolism
